# Sulfur cycle - Edwardsiella ictaluri
KEGG pathway eic01320
Organism: Edwardsiella ictaluri (Prokaryotes > Bacteria > Enterobacteria > Edwardsiella)
Genes are placed on KEGG's reference pathway by orthology. The organism may not use every step.
Class: Pathway map

[Reactions]
- Hydrogen sulfide => L-Cysteine. O-Acetyl-L-serine + Hydrogen sulfide <=> L-Cysteine + Acetate (R00897, EC 2.5.1.47). Catalysed by cysteine synthase: NT01EI_1246, NT01EI_1899.

[Modules complete in this genome]
- Cysteine biosynthesis, serine => cysteine (M00021)
